Biotin metabolism in Leptospira interrogans
Subsystem of 173.210 (emmamglass/PATHGENN), a genome-scale metabolic model of Leptospira interrogans. It holds 6 reactions and 6 genes.
The model file names no subsystems; reactions are grouped by the subsystem or pathway that their identifiers have in BiGG, VMH, KEGG or MetaCyc, so a group may be only a fragment of its pathway.
The model names genes by KEGG entries, such as nst:Nstercoris_00483. These are probably homologs, not this organism's own genes.

- O-[S-(6-methoxycarbonylhexanoyl)pantetheine-4'-phosphoryl]-L-serine(1-) residue + H2O <-> 7-Hydroxy-7-oxoheptanoyl-[acyl-carrier protein] + Methanol in the cytosol. Pimelyl-[Acyl-Carrier Protein] Methyl Ester Hydrolase (EC 3.1.1.85), encoded by nst:Nstercoris_00483 or baj:BCTU_367.
- BIOT + ATP -> Biotinyl-5-AMP + PPi in the cytosol. Biotin:CoA ligase (AMP-forming) (EC 6.2.1.11, 6.3.4.10, 6.3.4.11), encoded by lil:LA_0832.
- Apo-[carboxylase] + Biotinyl-5-AMP <-> Holo-[carboxylase] + AMP + 2 H+ in the cytosol. Biotinyl-5'-AMP:apo-[carboxylase] ligase (AMP-forming) (EC 6.3.4.10, 6.3.4.11, 6.3.4.15), encoded by lil:LA_0832.
- Pimeloyl-CoA + L-Alanine + H+ <-> 8-Amino-7-oxononanoate + CoA + CO2 in the cytosol. 6-Carboxyhexanoyl-Coa:L-Alanine C-Carboxyhexanoyltransferase (Decarboxylating) (EC 2.3.1.47), encoded by lis:LIL_11905.
- 8-Amino-7-oxononanoate + S-Adenosyl-L-methionine <-> 7-8-Diaminononanoate + S-Adenosyl-4-methylthio-2-oxobutanoate in the cytosol. 7,8-diaminonanoate transaminase (EC 2.6.1.62), encoded by lic:LIC_11778.
- ATP + CO2 + 7-8-Diaminononanoate -> Dethiobiotin + ADP + Phosphate + 3 H+ in the cytosol. 7,8-Diaminononanoate:carbon-dioxide cyclo-ligase (EC 6.3.3.3), encoded by lis:LIL_11904.